# Sulfur cycle - Trichophyton benhamiae
KEGG pathway abe01320
Organism: Trichophyton benhamiae (Eukaryotes > Fungi > Ascomycetes > Eurotiomycetes)
Projected from a reference pathway through KEGG orthologs, so not all of it need apply to this organism.
Class: Pathway map

## Assimilatory sulfate reduction, sulfate => H2S (module M00176, complete in this genome)
(1) Sulfate => Adenylyl sulfate. ATP + Sulfate <=> Diphosphate + Adenylyl sulfate (R00529, EC 2.7.7.4). Catalysed by sulfate adenylyltransferase: ARB_07278; 3'-phosphoadenosine 5'-phosphosulfate synthase: ARB_02837.
(2) Adenylyl sulfate => 3'-Phosphoadenylyl sulfate. ATP + Adenylyl sulfate <=> ADP + 3'-Phosphoadenylyl sulfate (R00509, EC 2.7.1.25). Catalysed by adenylylsulfate kinase: ARB_02837.
(3) 3'-Phosphoadenylyl sulfate => Sulfite. Thioredoxin + 3'-Phosphoadenylyl sulfate <=> Thioredoxin disulfide + Sulfite + Adenosine 3',5'-bisphosphate (R02021, EC 1.8.4.8). Catalysed by phosphoadenosine phosphosulfate reductase: ARB_07276.
(4) Sulfite => Hydrogen sulfide. Hydrogen sulfide + 3 NADP+ + 3 H2O <=> Sulfite + 3 NADPH + 3 H+ (R00858, EC 1.8.1.2). Catalysed by sulfite reductase (NADPH) flavoprotein alpha-component: ARB_05338; sulfite reductase (NADPH) hemoprotein beta-component: ARB_06287.

## Further reactions
Hydrogen sulfide => L-Cysteine. O-Acetyl-L-serine + Hydrogen sulfide <=> L-Cysteine + Acetate (R00897, EC 2.5.1.47). Catalysed by cysteine synthase: ARB_00801, ARB_06565; O-acetylhomoserine/O-acetylserine sulfhydrylase: ARB_06737.

## Modules complete in this genome
Assimilatory sulfate reduction, sulfate => H2S (M00176)
